Benzoate degradation in Bordetella hinzii OH87 BAL007II
Subsystem of AGORA 1.03 Bordetella hinzii OH87 BAL007II, a genome-scale metabolic model of Bordetella hinzii OH87 BAL007II. It holds 7 reactions and 13 genes.

- Muconolactone <-> 5-Oxo-4,5-dihydrofuran-2-acetate in the cytosol. 2-Oxo-2,5-dihydrofuran-5-acetate delta3-delat2-isomerase, encoded by g.240068.CDS.4405.
- 5-Oxo-4,5-dihydrofuran-2-acetate + H2O -> 3-Oxoadipate + H+ in the cytosol. 3-oxoadipate enol-lactone hydrolase (EC 3.1.1.24), encoded by g.240068.CDS.4288 or g.240068.CDS.2679 or g.240068.CDS.4315.
- Protocatechuate + O2 <-> 3-Carboxy-cis,cis-muconate + 2 H+ in the cytosol. protocatechuate 3,4-dioxygenase, encoded by g.240068.CDS.764 or g.240068.CDS.601.
- 2-Carboxy-2,5-dihydro-5-oxofuran-2-acetate <-> 3-Carboxy-cis,cis-muconate + H+ in the cytosol. 2-Carboxy-2,5-dihydro-5-oxofuran-2-acetate lyase (decyclizing), encoded by g.240068.CDS.315.
- cis-1,2-dihydroxycyclohexa-3,5-diene-1-carboxylate + NAD+ -> Catechol + CO2 + H+ + NADH in the cytosol. 1,2-dihydrodihydroxybenzoate dehydrogenase (EC 1.3.1.25), encoded by g.240068.CDS.3217 or g.240068.CDS.3279.
- 2-Carboxy-2,5-dihydro-5-oxofuran-2-acetate + H+ -> 5-Oxo-4,5-dihydrofuran-2-acetate + CO2 in the cytosol. 4-carboxymuconolactone decarboxylase (EC 4.1.1.44), encoded by g.240068.CDS.479 or g.240068.CDS.3439 or g.240068.CDS.212.
- cis,cis-Muconate + H+ <-> mucolactone in the cytosol. muconate cycloisomerase (EC 5.5.1.1), encoded by g.240068.CDS.3308.

Genes: g.240068.CDS.4405, g.240068.CDS.764, g.240068.CDS.601, g.240068.CDS.3217, g.240068.CDS.3279, g.240068.CDS.479, g.240068.CDS.3439, g.240068.CDS.212, g.240068.CDS.3308, g.240068.CDS.4288, g.240068.CDS.2679, g.240068.CDS.4315, g.240068.CDS.315